Others in Salmonella enterica subsp enterica serovar Newport str CVM 19470
Subsystem of AGORA2 Salmonella enterica subsp enterica serovar Newport str CVM 19470, a genome-scale metabolic model of Salmonella enterica subsp enterica serovar Newport str CVM 19470, version 2.01. It holds 8 reactions and 12 genes.

- L-Carnitinyl-CoA <=> crotonobetainyl-CoA + H2O in the cytosol. Carnityl-CoA dehydratse (EC 4.2.1.149), encoded by SEEN470_RS25975 or WP_000004381.1.
- 2,3-Dihydroxybenzoate + ATP + H+ => (2,3-Dihydroxybenzoyl)adenylate + Diphosphate in the cytosol. 2,3-dihydroxybenzoate adenylate synthase (EC 2.7.7.58), encoded by SEEN470_RS44880.
- Malonate + H+ => Acetate + CO2 in the cytosol. Malonate decarboxylase (EC 4.1.1.89), encoded by WP_000679050.1 and unknown genes.
- L-Arginyl-Protein + H2O + H+ <=> Ammonium + Protein L-citrulline in the cytosol. Protein arginine iminohydrolase, encoded by SEEN470_RS44215 or WP_000764658.1.
- NADP+ + Protein dithiol <=> H+ + NADPH + Protein disulfide in the cytosol. NADPH protein-disulfide oxidoreductase, encoded by SEEN470_RS25665.
- Ubiquinone-8 + Tricarballylate => cis-Aconitate + Ubiquinol-8 in the cytosol. Tricarballylate oxidase, encoded by SEEN470_RS31305 and SEEN470_RS31300.
- ATP + Dephospho-CoA + H+ <=> Adenine + 2-(5-triphosphoribosyl)-3-dephospho-CoA in the cytosol. triphosphoribosyl-dephospho-CoA synthase, encoded by WP_000706208.1 or SEEN470_RS37300.
- H2O + Peptide-L-methionine + Oxidized thioredoxin <=> Peptide-L-methionine (R)-S-oxide + Reduced thioredoxin in the cytosol. Peptide-methionine thioredoxin-disulfide S-oxidoreductase, encoded by SEEN470_RS32650.

Genes: SEEN470_RS25975, WP_000004381.1, SEEN470_RS44880, WP_000679050.1, SEEN470_RS44215, WP_000764658.1, SEEN470_RS25665, SEEN470_RS31305, SEEN470_RS31300, WP_000706208.1, SEEN470_RS37300, SEEN470_RS32650